Isoflavonoid biosynthesis in Stigmatella aurantiaca (strain DW4/3-1)
Subsystem of Path2Models BMID000000141424, a genome-scale metabolic model of Stigmatella aurantiaca (strain DW4/3-1). It holds 2 reactions and 1 gene.
The model assigns no subsystems; reactions are grouped by the KEGG pathway of their KEGG reaction, so a group may be only a fragment of its pathway. Arrows are two-way because the pipeline did not curate directions.

1. vestitone:NADP+ oxidoreductase, EC 1.3.1.45
   H(+) + 2'-Hydroformononetin + NADPH ⇌ vestitone + NADP(+)  (intracellular)
   Genes: STAUR_7837

2. (+)-sophorol:NADP+ oxidoreductase, EC 1.3.1.45
   H(+) + H(+) + NADPH + 2'-hydroxypseudobaptigenin ⇌ NADP(+) + (+)-Sophorol  (intracellular)
   Genes: STAUR_7837